One subsystem of 1196179.3 (emmamglass/PATHGENN), a genome-scale metabolic model of Listeria monocytogenes serotype 1/2a str. 99-6370: 3 reactions and 6 genes.
The model file names no subsystems; reactions are grouped by the subsystem or pathway that their identifiers have in BiGG, VMH, KEGG or MetaCyc, so a group may be only a fragment of its pathway.
Identifiers like lmn:LM5578_2375 are KEGG genes, often of other species, which seem to stand in for this genome's matching genes.

reaction | equation | compartment | EC | gene rule | PMID
rxn03798 | Acetate + Lactoyl-CoA <=> Acetyl-CoA + L-Lactate | cytosol | 2.8.3.1 | lmn:LM5578_2375 | -
Acrylamidase | Acrylamide + H2O => Acrylate + NH3 | cytosol | 3.5.1.4 | lmn:LM5578_0257 or lagg:B0E33_10030 or lmn:LM5578_0928 or fbt:D770_25305 | -
rxn03704 | 3-Vinylcatechol + O2 => 2-Hydroxy-6-oxoocta-2,4,7-trienoate + H+ | cytosol | 1.13.11.2 | lmn:LM5578_0721 | -

Subsystem: Styrene degradation